Porphyrin and chlorophyll metabolism in Gardnerella vaginalis
Subsystem of 2702.105 (emmamglass/bacterialvaginosis_interactions), a genome-scale metabolic model of Gardnerella vaginalis. It holds 10 reactions and 9 genes.
The model file names no subsystems; reactions are grouped by the subsystem or pathway that their identifiers have in BiGG, VMH, KEGG or MetaCyc, so a group may be only a fragment of its pathway.
Gene identifiers with a prefix, such as paa:Paes_1535, appear to be sequence matches in KEGG and can belong to other species.

- Chlorophyllide + Reducedferredoxin + 2 H+ ⇌ 2-deacetyl-2-vinyl bacteriochlorophyllide a + Oxidizedferredoxin in the cytosol. 3-vinylbacteriochlorophyllide-a:ferredoxin oxidoreductase, encoded by paa:Paes_1535.
- 2-devinyl-2-hydroxyethylchlorophyllide a + 2 H+ + Reducedferredoxin ⇌ 3-Hydroxyethylbacteriochlorophyllide a + Oxidizedferredoxin in the cytosol. 3-hydroxyethylbacteriochlorophyllide-a:ferredoxin oxidoreductase, encoded by paa:Paes_1535.
- CoproporphyrinogenIII + 2 S-Adenosyl-L-methionine ⇌ 2 L-Methionine + ProtoporphyrinogenIX + 2 5'-Deoxyadenosine + 2 CO2 in the cytosol. Coproporphyrinogen-Iii:S-Adenosyl-L-Methionine Oxidoreductase(Decarboxylating) (EC 1.3.98.3, 1.3.99.22), encoded by dfo:Dform_00671.
- 3 O2 + ProtoporphyrinogenIX ⇌ 3 H2O2 + Protoporphyrin in the cytosol. Protoporphyrinogen Oxidase (EC 1.3.3.4), no gene assigned.
- Mg + Protoporphyrin + H2O + ATP ⇌ Mg-protoporphyrin IX + ADP + Phosphate + 3 H+ in the cytosol. Magnesium-protoporphyrin IX chelatase (EC 6.6.1.1), encoded by ssan:NX02_18490 or mka:MK0192.
- Adenosyl cobyrinate diamide + 4 H2O + 4 ATP + 4 L-Glutamine ⇌ Adenosylcobyric acid + 4 ADP + 4 Phosphate + 4 L-Glutamate + 4 H+ in the cytosol. adenosylcobyric acid synthase (glutamine-hydrolysing) (EC 6.3.5.10), encoded by fpra:CG447_11875.
- Cobalt-precorrin 5B + S-Adenosyl-L-methionine ⇌ Cobalt-precorrin 6 + S-Adenosyl-homocysteine + H+ in the cytosol. S-Adenosyl-L-Methionine:Cobalt-Precorrin-5B (C1)-Methyltransferase (EC 2.1.1.195), encoded by pth:PTH_0951 or fpra:CG447_11805.
- Co2+ + Sirohydrochlorin ⇌ Cobalt-precorrin 2 + 2 H+ in the cytosol. Anaerobic Cobalt Chelatase (EC 4.99.1.3), encoded by kal:KALB_1452.
- L-Glutamate1-semialdehyde ⇌ 5-Aminolevulinate in the cytosol. (S)-4-Amino-5-oxopentanoate 4,5-aminomutase (EC 5.4.3.8), encoded by ckp:ckrop_1905.
- 4 Fe2+ + O2 + 4 H+ ⇌ 4 fe3 + 2 H2O in the cytosol. Fe(II):oxygen oxidoreductase (EC 1.16.3.1), no gene assigned.